Cardiolipin Biosynthesis CL(10:0/i-12:0/18:0/23:0) (SMP0180260)

Organism: Homo sapiens
Category: Metabolic

Description
Cardiolipin (CL) is an important component of the inner mitochondrial membrane where it constitutes about 20% of the total lipid composition. It is essential for the optimal function of numerous enzymes that are involved in mitochondrial energy metabolism (Wikipedia). Cardiolipin biosynthesis occurs mainly in the mitochondria, but there also exists an alternative synthesis route for CDP-diacylglycerol that takes place in the endoplasmic reticulum. This second route may supplement this pathway. All membrane-localized enzymes are coloured dark green in the image. First, dihydroxyacetone phosphate (or glycerone phosphate) from glycolysis is used by the cytosolic enzyme glycerol-3-phosphate dehydrogenase [NAD(+)] to synthesize sn-glycerol 3-phosphate. Second, the mitochondrial outer membrane enzyme glycerol-3-phosphate acyltransferase esterifies an acyl-group to the sn-1 position of sn-glycerol 3-phosphate to form 1-acyl-sn-glycerol 3-phosphate (lysophosphatidic acid or LPA). Third, the enzyme 1-acyl-sn-glycerol-3-phosphate acyltransferase converts LPA into phosphatidic acid (PA or 1,2-diacyl-sn-glycerol 3-phosphate) by esterifying an acyl-group to the sn-2 position of the glycerol backbone. PA is then transferred to the inner mitochondrial membrane to continue cardiolipin synthesis. Fourth, magnesium-dependent phosphatidate cytidylyltransferase catalyzes the conversion of PA into CDP-diacylglycerol. Fifth, CDP-diacylglycerol--glycerol-3-phosphate 3-phosphatidyltransferase synthesizes phosphatidylglycerophosphate (PGP). Sixth, phosphatidylglycerophosphatase and protein-tyrosine phosphatase dephosphorylates PGP to form phosphatidylglycerol (PG). Last, cardiolipin synthase catalyzes the synthesis of cardiolipin by transferring a phosphatidyl group from a second CDP-diacylglycerol to PG. It requires a divalent metal cation cofactor.

References
PMID 16678169, PMID 21173190, PMID 22409430, PMID 18238778, PMID 24549054, PMID 7772607, PMID 14702039, PMID 17974005